Reactions with no subsystem in Saccharomyces cerevisiae S288C (part 20 of 128)
Subsystem of modelSCE_Glucoseoxidase (edkerk/pcSecYeastSpecies), a genome-scale metabolic model of Saccharomyces cerevisiae S288C. It holds 21269 reactions and 874 genes.

- ATP + 1-phosphatidyl-1D-myo-inositol (1-18:0, 2-16:1) → H+ + ADP + 1-phosphatidyl-1D-myo-inositol 4-phosphate (1-18:0, 2-16:1) in the cell envelope. phosphatidylinositol 4-kinase (1-18:0, 2-16:1), cell envelope, encoded by STT4.
- 1-phosphatidyl-1D-myo-inositol 4-phosphate (1-18:0, 2-16:1) + H2O → 1-phosphatidyl-1D-myo-inositol (1-18:0, 2-16:1) + phosphate in the cell envelope. PI 4-P phosphatase (1-18:0, 2-16:1), cell envelope, encoded by INP53.
- 1-phosphatidyl-1D-myo-inositol (1-18:0, 2-16:1) + H2O → H+ + palmitoleate + 1-acylglycerophosphoinositol (18:0) in the cell envelope. PI phospholipase B (1-18:0, 2-16:1), cell envelope, encoded by PLB3.
- H2O + 1-acylglycerophosphoinositol (18:0) → H+ + stearate + 1-(sn-glycero-3-phospho)-1D-myo-inositol in the cell envelope. LPI phospholipase B (18:0), cell envelope, encoded by PLB3.
- 1-phosphatidyl-1D-myo-inositol 4,5-bisphosphate (1-18:0, 2-16:1) + H2O → 1-phosphatidyl-1D-myo-inositol 4-phosphate (1-18:0, 2-16:1) + phosphate in the cell envelope. PI 4,5-P2 phosphatase (1-18:0, 2-16:1), cell envelope, encoded by INP52.
- 1-phosphatidyl-1D-myo-inositol 4,5-bisphosphate (1-18:0, 2-16:1) + H2O → 1-phosphatidyl-1D-myo-inositol 4-phosphate (1-18:0, 2-16:1) + phosphate in the cell envelope. PI 4,5-P2 phosphatase (1-18:0, 2-16:1), cell envelope, encoded by INP53.
- H2O + 1-phosphatidyl-1D-myo-inositol 3-phosphate (1-18:0, 2-16:1) → 1-phosphatidyl-1D-myo-inositol (1-18:0, 2-16:1) + phosphate in the cell envelope. PI 3-P phosphatase (1-18:0, 2-16:1), cell envelope, encoded by INP53.
- H2O + 1-phosphatidyl-1D-myo-inositol 3,5-bisphosphate (1-18:0, 2-16:1) → phosphate + 1-phosphatidyl-1D-myo-inositol 3-phosphate (1-18:0, 2-16:1) in the cell envelope. PI 3,5-P2 phosphatase (1-18:0, 2-16:1), cell envelope, encoded by INP53.
- H2O + 1-phosphatidyl-1D-myo-inositol 3,5-bisphosphate (1-18:1, 2-16:1) → phosphate + 1-phosphatidyl-1D-myo-inositol 3-phosphate (1-18:1, 2-16:1) in the cell envelope. PI 3,5-P2 phosphatase (1-18:1, 2-16:1), cell envelope, encoded by INP52.
- H2O + 1-phosphatidyl-1D-myo-inositol 3-phosphate (1-18:1, 2-16:1) → 1-phosphatidyl-1D-myo-inositol (1-18:1, 2-16:1) + phosphate in the cell envelope. PI 3-P phosphatase (1-18:1, 2-16:1), cell envelope, encoded by INP52.
- ATP + 1-phosphatidyl-1D-myo-inositol (1-18:1, 2-16:1) → H+ + ADP + 1-phosphatidyl-1D-myo-inositol 4-phosphate (1-18:1, 2-16:1) in the cell envelope. phosphatidylinositol 4-kinase (1-18:1, 2-16:1), cell envelope, encoded by LSB6.
- ATP + 1-phosphatidyl-1D-myo-inositol 4-phosphate (1-18:1, 2-16:1) → H+ + ADP + 1-phosphatidyl-1D-myo-inositol 4,5-bisphosphate (1-18:1, 2-16:1) in the cell envelope. PI 4-P 5-kinase (1-18:1, 2-16:1), cell envelope, encoded by MSS4.
- 1-phosphatidyl-1D-myo-inositol 4,5-bisphosphate (1-18:1, 2-16:1) + H2O → 1-phosphatidyl-1D-myo-inositol 4-phosphate (1-18:1, 2-16:1) + phosphate in the cell envelope. PI 4,5-P2 phosphatase (1-18:1, 2-16:1), cell envelope, encoded by INP51.
- 1-phosphatidyl-1D-myo-inositol 4-phosphate (1-18:1, 2-16:1) + H2O → 1-phosphatidyl-1D-myo-inositol (1-18:1, 2-16:1) + phosphate in the cell envelope. PI 4-P phosphatase (1-18:1, 2-16:1), cell envelope, encoded by INP52.
- ATP + 1-phosphatidyl-1D-myo-inositol (1-18:1, 2-16:1) → H+ + ADP + 1-phosphatidyl-1D-myo-inositol 4-phosphate (1-18:1, 2-16:1) in the cell envelope. phosphatidylinositol 4-kinase (1-18:1, 2-16:1), cell envelope, encoded by STT4.
- 1-phosphatidyl-1D-myo-inositol 4-phosphate (1-18:1, 2-16:1) + H2O → 1-phosphatidyl-1D-myo-inositol (1-18:1, 2-16:1) + phosphate in the cell envelope. PI 4-P phosphatase (1-18:1, 2-16:1), cell envelope, encoded by INP53.
- 1-phosphatidyl-1D-myo-inositol (1-18:1, 2-16:1) + H2O → H+ + palmitoleate + 1-acylglycerophosphoinositol (18:1) in the cell envelope. PI phospholipase B (1-18:1, 2-16:1), cell envelope, encoded by PLB3.
- H2O + 1-acylglycerophosphoinositol (18:1) → H+ + oleate + 1-(sn-glycero-3-phospho)-1D-myo-inositol in the cell envelope. LPI phospholipase B (18:1), cell envelope, encoded by PLB3.
- 1-phosphatidyl-1D-myo-inositol 4,5-bisphosphate (1-18:1, 2-16:1) + H2O → 1-phosphatidyl-1D-myo-inositol 4-phosphate (1-18:1, 2-16:1) + phosphate in the cell envelope. PI 4,5-P2 phosphatase (1-18:1, 2-16:1), cell envelope, encoded by INP52.
- 1-phosphatidyl-1D-myo-inositol 4,5-bisphosphate (1-18:1, 2-16:1) + H2O → 1-phosphatidyl-1D-myo-inositol 4-phosphate (1-18:1, 2-16:1) + phosphate in the cell envelope. PI 4,5-P2 phosphatase (1-18:1, 2-16:1), cell envelope, encoded by INP53.
- H2O + 1-phosphatidyl-1D-myo-inositol 3-phosphate (1-18:1, 2-16:1) → 1-phosphatidyl-1D-myo-inositol (1-18:1, 2-16:1) + phosphate in the cell envelope. PI 3-P phosphatase (1-18:1, 2-16:1), cell envelope, encoded by INP53.
- H2O + 1-phosphatidyl-1D-myo-inositol 3,5-bisphosphate (1-18:1, 2-16:1) → phosphate + 1-phosphatidyl-1D-myo-inositol 3-phosphate (1-18:1, 2-16:1) in the cell envelope. PI 3,5-P2 phosphatase (1-18:1, 2-16:1), cell envelope, encoded by INP53.
- H2O + 1-phosphatidyl-1D-myo-inositol 3,5-bisphosphate (1-16:0, 2-18:1) → phosphate + 1-phosphatidyl-1D-myo-inositol 3-phosphate (1-16:0, 2-18:1) in the cell envelope. PI 3,5-P2 phosphatase (1-16:0, 2-18:1), cell envelope, encoded by INP52.
- H2O + 1-phosphatidyl-1D-myo-inositol 3-phosphate (1-16:0, 2-18:1) → 1-phosphatidyl-1D-myo-inositol (1-16:0, 2-18:1) + phosphate in the cell envelope. PI 3-P phosphatase (1-16:0, 2-18:1), cell envelope, encoded by INP52.
- ATP + 1-phosphatidyl-1D-myo-inositol (1-16:0, 2-18:1) → H+ + ADP + 1-phosphatidyl-1D-myo-inositol 4-phosphate (1-16:0, 2-18:1) in the cell envelope. phosphatidylinositol 4-kinase (1-16:0, 2-18:1), cell envelope, encoded by LSB6.
- ATP + 1-phosphatidyl-1D-myo-inositol 4-phosphate (1-16:0, 2-18:1) → H+ + ADP + 1-phosphatidyl-1D-myo-inositol 4,5-bisphosphate (1-16:0, 2-18:1) in the cell envelope. PI 4-P 5-kinase (1-16:0, 2-18:1), cell envelope, encoded by MSS4.
- 1-phosphatidyl-1D-myo-inositol 4,5-bisphosphate (1-16:0, 2-18:1) + H2O → 1-phosphatidyl-1D-myo-inositol 4-phosphate (1-16:0, 2-18:1) + phosphate in the cell envelope. PI 4,5-P2 phosphatase (1-16:0, 2-18:1), cell envelope, encoded by INP51.
- 1-phosphatidyl-1D-myo-inositol 4-phosphate (1-16:0, 2-18:1) + H2O → 1-phosphatidyl-1D-myo-inositol (1-16:0, 2-18:1) + phosphate in the cell envelope. PI 4-P phosphatase (1-16:0, 2-18:1), cell envelope, encoded by INP52.
- ATP + 1-phosphatidyl-1D-myo-inositol (1-16:0, 2-18:1) → H+ + ADP + 1-phosphatidyl-1D-myo-inositol 4-phosphate (1-16:0, 2-18:1) in the cell envelope. phosphatidylinositol 4-kinase (1-16:0, 2-18:1), cell envelope, encoded by STT4.
- 1-phosphatidyl-1D-myo-inositol 4-phosphate (1-16:0, 2-18:1) + H2O → 1-phosphatidyl-1D-myo-inositol (1-16:0, 2-18:1) + phosphate in the cell envelope. PI 4-P phosphatase (1-16:0, 2-18:1), cell envelope, encoded by INP53.
- 1-phosphatidyl-1D-myo-inositol (1-16:0, 2-18:1) + H2O → H+ + oleate + 1-acylglycerophosphoinositol (16:0) in the cell envelope. PI phospholipase B (1-16:0, 2-18:1), cell envelope, encoded by PLB3.
- 1-phosphatidyl-1D-myo-inositol 4,5-bisphosphate (1-16:0, 2-18:1) + H2O → 1-phosphatidyl-1D-myo-inositol 4-phosphate (1-16:0, 2-18:1) + phosphate in the cell envelope. PI 4,5-P2 phosphatase (1-16:0, 2-18:1), cell envelope, encoded by INP52.
- 1-phosphatidyl-1D-myo-inositol 4,5-bisphosphate (1-16:0, 2-18:1) + H2O → 1-phosphatidyl-1D-myo-inositol 4-phosphate (1-16:0, 2-18:1) + phosphate in the cell envelope. PI 4,5-P2 phosphatase (1-16:0, 2-18:1), cell envelope, encoded by INP53.
- H2O + 1-phosphatidyl-1D-myo-inositol 3-phosphate (1-16:0, 2-18:1) → 1-phosphatidyl-1D-myo-inositol (1-16:0, 2-18:1) + phosphate in the cell envelope. PI 3-P phosphatase (1-16:0, 2-18:1), cell envelope, encoded by INP53.
- H2O + 1-phosphatidyl-1D-myo-inositol 3,5-bisphosphate (1-16:0, 2-18:1) → phosphate + 1-phosphatidyl-1D-myo-inositol 3-phosphate (1-16:0, 2-18:1) in the cell envelope. PI 3,5-P2 phosphatase (1-16:0, 2-18:1), cell envelope, encoded by INP53.
- H2O + 1-phosphatidyl-1D-myo-inositol 3,5-bisphosphate (1-16:1, 2-18:1) → phosphate + 1-phosphatidyl-1D-myo-inositol 3-phosphate (1-16:1, 2-18:1) in the cell envelope. PI 3,5-P2 phosphatase (1-16:1, 2-18:1), cell envelope, encoded by INP52.
- H2O + 1-phosphatidyl-1D-myo-inositol 3-phosphate (1-16:1, 2-18:1) → 1-phosphatidyl-1D-myo-inositol (1-16:1, 2-18:1) + phosphate in the cell envelope. PI 3-P phosphatase (1-16:1, 2-18:1), cell envelope, encoded by INP52.
- ATP + 1-phosphatidyl-1D-myo-inositol (1-16:1, 2-18:1) → H+ + ADP + 1-phosphatidyl-1D-myo-inositol 4-phosphate (1-16:1, 2-18:1) in the cell envelope. phosphatidylinositol 4-kinase (1-16:1, 2-18:1), cell envelope, encoded by LSB6.
- ATP + 1-phosphatidyl-1D-myo-inositol 4-phosphate (1-16:1, 2-18:1) → H+ + ADP + 1-phosphatidyl-1D-myo-inositol 4,5-bisphosphate (1-16:1, 2-18:1) in the cell envelope. PI 4-P 5-kinase (1-16:1, 2-18:1), cell envelope, encoded by MSS4.
- 1-phosphatidyl-1D-myo-inositol 4,5-bisphosphate (1-16:1, 2-18:1) + H2O → 1-phosphatidyl-1D-myo-inositol 4-phosphate (1-16:1, 2-18:1) + phosphate in the cell envelope. PI 4,5-P2 phosphatase (1-16:1, 2-18:1), cell envelope, encoded by INP51.
- 1-phosphatidyl-1D-myo-inositol 4-phosphate (1-16:1, 2-18:1) + H2O → 1-phosphatidyl-1D-myo-inositol (1-16:1, 2-18:1) + phosphate in the cell envelope. PI 4-P phosphatase (1-16:1, 2-18:1), cell envelope, encoded by INP52.
- ATP + 1-phosphatidyl-1D-myo-inositol (1-16:1, 2-18:1) → H+ + ADP + 1-phosphatidyl-1D-myo-inositol 4-phosphate (1-16:1, 2-18:1) in the cell envelope. phosphatidylinositol 4-kinase (1-16:1, 2-18:1), cell envelope, encoded by STT4.
- 1-phosphatidyl-1D-myo-inositol 4-phosphate (1-16:1, 2-18:1) + H2O → 1-phosphatidyl-1D-myo-inositol (1-16:1, 2-18:1) + phosphate in the cell envelope. PI 4-P phosphatase (1-16:1, 2-18:1), cell envelope, encoded by INP53.
- 1-phosphatidyl-1D-myo-inositol (1-16:1, 2-18:1) + H2O → H+ + oleate + 1-acylglycerophosphoinositol (16:1) in the cell envelope. PI phospholipase B (1-16:1, 2-18:1), cell envelope, encoded by PLB3.
- 1-phosphatidyl-1D-myo-inositol 4,5-bisphosphate (1-16:1, 2-18:1) + H2O → 1-phosphatidyl-1D-myo-inositol 4-phosphate (1-16:1, 2-18:1) + phosphate in the cell envelope. PI 4,5-P2 phosphatase (1-16:1, 2-18:1), cell envelope, encoded by INP52.
- 1-phosphatidyl-1D-myo-inositol 4,5-bisphosphate (1-16:1, 2-18:1) + H2O → 1-phosphatidyl-1D-myo-inositol 4-phosphate (1-16:1, 2-18:1) + phosphate in the cell envelope. PI 4,5-P2 phosphatase (1-16:1, 2-18:1), cell envelope, encoded by INP53.
- H2O + 1-phosphatidyl-1D-myo-inositol 3-phosphate (1-16:1, 2-18:1) → 1-phosphatidyl-1D-myo-inositol (1-16:1, 2-18:1) + phosphate in the cell envelope. PI 3-P phosphatase (1-16:1, 2-18:1), cell envelope, encoded by INP53.
- H2O + 1-phosphatidyl-1D-myo-inositol 3,5-bisphosphate (1-16:1, 2-18:1) → phosphate + 1-phosphatidyl-1D-myo-inositol 3-phosphate (1-16:1, 2-18:1) in the cell envelope. PI 3,5-P2 phosphatase (1-16:1, 2-18:1), cell envelope, encoded by INP53.
- H2O + 1-phosphatidyl-1D-myo-inositol 3,5-bisphosphate (1-18:0, 2-18:1) → phosphate + 1-phosphatidyl-1D-myo-inositol 3-phosphate (1-18:0, 2-18:1) in the cell envelope. PI 3,5-P2 phosphatase (1-18:0, 2-18:1), cell envelope, encoded by INP52.
- H2O + 1-phosphatidyl-1D-myo-inositol 3-phosphate (1-18:0, 2-18:1) → 1-phosphatidyl-1D-myo-inositol (1-18:0, 2-18:1) + phosphate in the cell envelope. PI 3-P phosphatase (1-18:0, 2-18:1), cell envelope, encoded by INP52.
- ATP + 1-phosphatidyl-1D-myo-inositol (1-18:0, 2-18:1) → H+ + ADP + 1-phosphatidyl-1D-myo-inositol 4-phosphate (1-18:0, 2-18:1) in the cell envelope. phosphatidylinositol 4-kinase (1-18:0, 2-18:1), cell envelope, encoded by LSB6.
- ATP + 1-phosphatidyl-1D-myo-inositol 4-phosphate (1-18:0, 2-18:1) → H+ + ADP + 1-phosphatidyl-1D-myo-inositol 4,5-bisphosphate (1-18:0, 2-18:1) in the cell envelope. PI 4-P 5-kinase (1-18:0, 2-18:1), cell envelope, encoded by MSS4.
- 1-phosphatidyl-1D-myo-inositol 4,5-bisphosphate (1-18:0, 2-18:1) + H2O → 1-phosphatidyl-1D-myo-inositol 4-phosphate (1-18:0, 2-18:1) + phosphate in the cell envelope. PI 4,5-P2 phosphatase (1-18:0, 2-18:1), cell envelope, encoded by INP51.
- 1-phosphatidyl-1D-myo-inositol 4-phosphate (1-18:0, 2-18:1) + H2O → 1-phosphatidyl-1D-myo-inositol (1-18:0, 2-18:1) + phosphate in the cell envelope. PI 4-P phosphatase (1-18:0, 2-18:1), cell envelope, encoded by INP52.
- ATP + 1-phosphatidyl-1D-myo-inositol (1-18:0, 2-18:1) → H+ + ADP + 1-phosphatidyl-1D-myo-inositol 4-phosphate (1-18:0, 2-18:1) in the cell envelope. phosphatidylinositol 4-kinase (1-18:0, 2-18:1), cell envelope, encoded by STT4.
- 1-phosphatidyl-1D-myo-inositol 4-phosphate (1-18:0, 2-18:1) + H2O → 1-phosphatidyl-1D-myo-inositol (1-18:0, 2-18:1) + phosphate in the cell envelope. PI 4-P phosphatase (1-18:0, 2-18:1), cell envelope, encoded by INP53.
- 1-phosphatidyl-1D-myo-inositol (1-18:0, 2-18:1) + H2O → H+ + oleate + 1-acylglycerophosphoinositol (18:0) in the cell envelope. PI phospholipase B (1-18:0, 2-18:1), cell envelope, encoded by PLB3.
- 1-phosphatidyl-1D-myo-inositol 4,5-bisphosphate (1-18:0, 2-18:1) + H2O → 1-phosphatidyl-1D-myo-inositol 4-phosphate (1-18:0, 2-18:1) + phosphate in the cell envelope. PI 4,5-P2 phosphatase (1-18:0, 2-18:1), cell envelope, encoded by INP52.
- 1-phosphatidyl-1D-myo-inositol 4,5-bisphosphate (1-18:0, 2-18:1) + H2O → 1-phosphatidyl-1D-myo-inositol 4-phosphate (1-18:0, 2-18:1) + phosphate in the cell envelope. PI 4,5-P2 phosphatase (1-18:0, 2-18:1), cell envelope, encoded by INP53.
- H2O + 1-phosphatidyl-1D-myo-inositol 3-phosphate (1-18:0, 2-18:1) → 1-phosphatidyl-1D-myo-inositol (1-18:0, 2-18:1) + phosphate in the cell envelope. PI 3-P phosphatase (1-18:0, 2-18:1), cell envelope, encoded by INP53.
- H2O + 1-phosphatidyl-1D-myo-inositol 3,5-bisphosphate (1-18:0, 2-18:1) → phosphate + 1-phosphatidyl-1D-myo-inositol 3-phosphate (1-18:0, 2-18:1) in the cell envelope. PI 3,5-P2 phosphatase (1-18:0, 2-18:1), cell envelope, encoded by INP53.
- H2O + 1-phosphatidyl-1D-myo-inositol 3,5-bisphosphate (1-18:1, 2-18:1) → phosphate + 1-phosphatidyl-1D-myo-inositol 3-phosphate (1-18:1, 2-18:1) in the cell envelope. PI 3,5-P2 phosphatase (1-18:1, 2-18:1), cell envelope, encoded by INP52.
- H2O + 1-phosphatidyl-1D-myo-inositol 3-phosphate (1-18:1, 2-18:1) → 1-phosphatidyl-1D-myo-inositol (1-18:1, 2-18:1) + phosphate in the cell envelope. PI 3-P phosphatase (1-18:1, 2-18:1), cell envelope, encoded by INP52.
- ATP + 1-phosphatidyl-1D-myo-inositol (1-18:1, 2-18:1) → H+ + ADP + 1-phosphatidyl-1D-myo-inositol 4-phosphate (1-18:1, 2-18:1) in the cell envelope. phosphatidylinositol 4-kinase (1-18:1, 2-18:1), cell envelope, encoded by LSB6.
- ATP + 1-phosphatidyl-1D-myo-inositol 4-phosphate (1-18:1, 2-18:1) → H+ + ADP + 1-phosphatidyl-1D-myo-inositol 4,5-bisphosphate (1-18:1, 2-18:1) in the cell envelope. PI 4-P 5-kinase (1-18:1, 2-18:1), cell envelope, encoded by MSS4.
- 1-phosphatidyl-1D-myo-inositol 4,5-bisphosphate (1-18:1, 2-18:1) + H2O → 1-phosphatidyl-1D-myo-inositol 4-phosphate (1-18:1, 2-18:1) + phosphate in the cell envelope. PI 4,5-P2 phosphatase (1-18:1, 2-18:1), cell envelope, encoded by INP51.
- 1-phosphatidyl-1D-myo-inositol 4-phosphate (1-18:1, 2-18:1) + H2O → 1-phosphatidyl-1D-myo-inositol (1-18:1, 2-18:1) + phosphate in the cell envelope. PI 4-P phosphatase (1-18:1, 2-18:1), cell envelope, encoded by INP52.
- ATP + 1-phosphatidyl-1D-myo-inositol (1-18:1, 2-18:1) → H+ + ADP + 1-phosphatidyl-1D-myo-inositol 4-phosphate (1-18:1, 2-18:1) in the cell envelope. phosphatidylinositol 4-kinase (1-18:1, 2-18:1), cell envelope, encoded by STT4.
- 1-phosphatidyl-1D-myo-inositol 4-phosphate (1-18:1, 2-18:1) + H2O → 1-phosphatidyl-1D-myo-inositol (1-18:1, 2-18:1) + phosphate in the cell envelope. PI 4-P phosphatase (1-18:1, 2-18:1), cell envelope, encoded by INP53.
- 1-phosphatidyl-1D-myo-inositol (1-18:1, 2-18:1) + H2O → H+ + oleate + 1-acylglycerophosphoinositol (18:1) in the cell envelope. PI phospholipase B (1-18:1, 2-18:1), cell envelope, encoded by PLB3.
- 1-phosphatidyl-1D-myo-inositol 4,5-bisphosphate (1-18:1, 2-18:1) + H2O → 1-phosphatidyl-1D-myo-inositol 4-phosphate (1-18:1, 2-18:1) + phosphate in the cell envelope. PI 4,5-P2 phosphatase (1-18:1, 2-18:1), cell envelope, encoded by INP52.
- 1-phosphatidyl-1D-myo-inositol 4,5-bisphosphate (1-18:1, 2-18:1) + H2O → 1-phosphatidyl-1D-myo-inositol 4-phosphate (1-18:1, 2-18:1) + phosphate in the cell envelope. PI 4,5-P2 phosphatase (1-18:1, 2-18:1), cell envelope, encoded by INP53.
- H2O + 1-phosphatidyl-1D-myo-inositol 3-phosphate (1-18:1, 2-18:1) → 1-phosphatidyl-1D-myo-inositol (1-18:1, 2-18:1) + phosphate in the cell envelope. PI 3-P phosphatase (1-18:1, 2-18:1), cell envelope, encoded by INP53.
- H2O + 1-phosphatidyl-1D-myo-inositol 3,5-bisphosphate (1-18:1, 2-18:1) → phosphate + 1-phosphatidyl-1D-myo-inositol 3-phosphate (1-18:1, 2-18:1) in the cell envelope. PI 3,5-P2 phosphatase (1-18:1, 2-18:1), cell envelope, encoded by INP53.
- H2O + 1-phosphatidyl-1D-myo-inositol 3,5-bisphosphate (1-16:0, 2-16:1) → phosphate + 1-phosphatidyl-1D-myo-inositol 3-phosphate (1-16:0, 2-16:1) in the cytoplasm. PI 3,5-P2 phosphatase (1-16:0, 2-16:1), cytoplasm, encoded by INP52.
- H2O + 1-phosphatidyl-1D-myo-inositol 3-phosphate (1-16:0, 2-16:1) → phosphate + 1-phosphatidyl-1D-myo-inositol (1-16:0, 2-16:1) in the cytoplasm. PI 3-P phosphatase (1-16:0, 2-16:1), cytoplasm, encoded by YMR1.
- 1-phosphatidyl-1D-myo-inositol (1-16:0, 2-16:1) → 0.809028 1-phosphatidyl-1D-myo-inositol backbone + 0.256429 C16:0 chain + 0.254413 C16:1 chain in the cytoplasm. 1-phosphatidyl-1D-myo-inositol (1-16:0, 2-16:1) [cytoplasm] SLIME rxn, no gene assigned.
- 0.0265829 ergosterol + 0.0069103 1-phosphatidyl-1D-myo-inositol backbone + 0.0068058 ergosterol ester backbone + 0.0014801 fatty acid backbone + 0.0059508 phosphatidyl-L-serine backbone + 0.025783 phosphatidylcholine backbone + 0.0069293 phosphatidylethanolamine backbone + 0.0068571 triglyceride backbone → lipid backbone in the cytoplasm. lipid backbone pseudoreaction, no gene assigned.
- lipid backbone + lipid chain → lipid in the cytoplasm. lipid pseudoreaction - merge, no gene assigned.
- 0.00226632 C18:0 chain + 0.00808584 C16:0 chain + 0.0237302 C16:1 chain + 0.00870664 C18:1 chain → lipid chain in the cytoplasm. lipid chain pseudoreaction, no gene assigned.
- H2O + 1-phosphatidyl-1D-myo-inositol 3-phosphate (1-16:0, 2-16:1) → phosphate + 1-phosphatidyl-1D-myo-inositol (1-16:0, 2-16:1) in the cytoplasm. PI 3-P phosphatase (1-16:0, 2-16:1), cytoplasm, encoded by INP52.
- H2O + 1-phosphatidyl-1D-myo-inositol 3-phosphate (1-16:0, 2-16:1) → phosphate + 1-phosphatidyl-1D-myo-inositol (1-16:0, 2-16:1) in the cytoplasm. PI 3-P phosphatase (1-16:0, 2-16:1), cytoplasm, encoded by INP53.
- H2O + 1-phosphatidyl-1D-myo-inositol 3,5-bisphosphate (1-16:0, 2-16:1) → phosphate + 1-phosphatidyl-1D-myo-inositol 3-phosphate (1-16:0, 2-16:1) in the cytoplasm. PI 3,5-P2 phosphatase (1-16:0, 2-16:1), cytoplasm, encoded by INP53.
- H2O + 1-phosphatidyl-1D-myo-inositol 3,5-bisphosphate (1-16:1, 2-16:1) → phosphate + 1-phosphatidyl-1D-myo-inositol 3-phosphate (1-16:1, 2-16:1) in the cytoplasm. PI 3,5-P2 phosphatase (1-16:1, 2-16:1), cytoplasm, encoded by INP52.
- H2O + 1-phosphatidyl-1D-myo-inositol 3-phosphate (1-16:1, 2-16:1) → phosphate + 1-phosphatidyl-1D-myo-inositol (1-16:1, 2-16:1) in the cytoplasm. PI 3-P phosphatase (1-16:1, 2-16:1), cytoplasm, encoded by YMR1.
- 1-phosphatidyl-1D-myo-inositol (1-16:1, 2-16:1) → 0.807012 1-phosphatidyl-1D-myo-inositol backbone + 0.508826 C16:1 chain in the cytoplasm. 1-phosphatidyl-1D-myo-inositol (1-16:1, 2-16:1) [cytoplasm] SLIME rxn, no gene assigned.
- H2O + 1-phosphatidyl-1D-myo-inositol 3-phosphate (1-16:1, 2-16:1) → phosphate + 1-phosphatidyl-1D-myo-inositol (1-16:1, 2-16:1) in the cytoplasm. PI 3-P phosphatase (1-16:1, 2-16:1), cytoplasm, encoded by INP52.
- H2O + 1-phosphatidyl-1D-myo-inositol 3-phosphate (1-16:1, 2-16:1) → phosphate + 1-phosphatidyl-1D-myo-inositol (1-16:1, 2-16:1) in the cytoplasm. PI 3-P phosphatase (1-16:1, 2-16:1), cytoplasm, encoded by INP53.
- H2O + 1-phosphatidyl-1D-myo-inositol 3,5-bisphosphate (1-16:1, 2-16:1) → phosphate + 1-phosphatidyl-1D-myo-inositol 3-phosphate (1-16:1, 2-16:1) in the cytoplasm. PI 3,5-P2 phosphatase (1-16:1, 2-16:1), cytoplasm, encoded by INP53.
- H2O + 1-phosphatidyl-1D-myo-inositol 3,5-bisphosphate (1-18:0, 2-16:1) → phosphate + 1-phosphatidyl-1D-myo-inositol 3-phosphate (1-18:0, 2-16:1) in the cytoplasm. PI 3,5-P2 phosphatase (1-18:0, 2-16:1), cytoplasm, encoded by INP52.
- H2O + 1-phosphatidyl-1D-myo-inositol 3-phosphate (1-18:0, 2-16:1) → phosphate + 1-phosphatidyl-1D-myo-inositol (1-18:0, 2-16:1) in the cytoplasm. PI 3-P phosphatase (1-18:0, 2-16:1), cytoplasm, encoded by YMR1.
- 1-phosphatidyl-1D-myo-inositol (1-18:0, 2-16:1) → 0.284483 C18:0 chain + 0.837082 1-phosphatidyl-1D-myo-inositol backbone + 0.254413 C16:1 chain in the cytoplasm. 1-phosphatidyl-1D-myo-inositol (1-18:0, 2-16:1) [cytoplasm] SLIME rxn, no gene assigned.
- H2O + 1-phosphatidyl-1D-myo-inositol 3-phosphate (1-18:0, 2-16:1) → phosphate + 1-phosphatidyl-1D-myo-inositol (1-18:0, 2-16:1) in the cytoplasm. PI 3-P phosphatase (1-18:0, 2-16:1), cytoplasm, encoded by INP52.
- H2O + 1-phosphatidyl-1D-myo-inositol 3-phosphate (1-18:0, 2-16:1) → phosphate + 1-phosphatidyl-1D-myo-inositol (1-18:0, 2-16:1) in the cytoplasm. PI 3-P phosphatase (1-18:0, 2-16:1), cytoplasm, encoded by INP53.
- H2O + 1-phosphatidyl-1D-myo-inositol 3,5-bisphosphate (1-18:0, 2-16:1) → phosphate + 1-phosphatidyl-1D-myo-inositol 3-phosphate (1-18:0, 2-16:1) in the cytoplasm. PI 3,5-P2 phosphatase (1-18:0, 2-16:1), cytoplasm, encoded by INP53.
- H2O + 1-phosphatidyl-1D-myo-inositol 3,5-bisphosphate (1-18:1, 2-16:1) → phosphate + 1-phosphatidyl-1D-myo-inositol 3-phosphate (1-18:1, 2-16:1) in the cytoplasm. PI 3,5-P2 phosphatase (1-18:1, 2-16:1), cytoplasm, encoded by INP52.
- H2O + 1-phosphatidyl-1D-myo-inositol 3-phosphate (1-18:1, 2-16:1) → phosphate + 1-phosphatidyl-1D-myo-inositol (1-18:1, 2-16:1) in the cytoplasm. PI 3-P phosphatase (1-18:1, 2-16:1), cytoplasm, encoded by YMR1.
- 1-phosphatidyl-1D-myo-inositol (1-18:1, 2-16:1) → 0.835066 1-phosphatidyl-1D-myo-inositol backbone + 0.254413 C16:1 chain + 0.282467 C18:1 chain in the cytoplasm. 1-phosphatidyl-1D-myo-inositol (1-18:1, 2-16:1) [cytoplasm] SLIME rxn, no gene assigned.
- H2O + 1-phosphatidyl-1D-myo-inositol 3-phosphate (1-18:1, 2-16:1) → phosphate + 1-phosphatidyl-1D-myo-inositol (1-18:1, 2-16:1) in the cytoplasm. PI 3-P phosphatase (1-18:1, 2-16:1), cytoplasm, encoded by INP52.
- H2O + 1-phosphatidyl-1D-myo-inositol 3-phosphate (1-18:1, 2-16:1) → phosphate + 1-phosphatidyl-1D-myo-inositol (1-18:1, 2-16:1) in the cytoplasm. PI 3-P phosphatase (1-18:1, 2-16:1), cytoplasm, encoded by INP53.
- H2O + 1-phosphatidyl-1D-myo-inositol 3,5-bisphosphate (1-18:1, 2-16:1) → phosphate + 1-phosphatidyl-1D-myo-inositol 3-phosphate (1-18:1, 2-16:1) in the cytoplasm. PI 3,5-P2 phosphatase (1-18:1, 2-16:1), cytoplasm, encoded by INP53.
- H2O + 1-phosphatidyl-1D-myo-inositol 3,5-bisphosphate (1-16:0, 2-18:1) → phosphate + 1-phosphatidyl-1D-myo-inositol 3-phosphate (1-16:0, 2-18:1) in the cytoplasm. PI 3,5-P2 phosphatase (1-16:0, 2-18:1), cytoplasm, encoded by INP52.
- H2O + 1-phosphatidyl-1D-myo-inositol 3-phosphate (1-16:0, 2-18:1) → phosphate + 1-phosphatidyl-1D-myo-inositol (1-16:0, 2-18:1) in the cytoplasm. PI 3-P phosphatase (1-16:0, 2-18:1), cytoplasm, encoded by YMR1.
- 1-phosphatidyl-1D-myo-inositol (1-16:0, 2-18:1) → 0.837082 1-phosphatidyl-1D-myo-inositol backbone + 0.256429 C16:0 chain + 0.282467 C18:1 chain in the cytoplasm. 1-phosphatidyl-1D-myo-inositol (1-16:0, 2-18:1) [cytoplasm] SLIME rxn, no gene assigned.
- H2O + 1-phosphatidyl-1D-myo-inositol 3-phosphate (1-16:0, 2-18:1) → phosphate + 1-phosphatidyl-1D-myo-inositol (1-16:0, 2-18:1) in the cytoplasm. PI 3-P phosphatase (1-16:0, 2-18:1), cytoplasm, encoded by INP52.
- H2O + 1-phosphatidyl-1D-myo-inositol 3-phosphate (1-16:0, 2-18:1) → phosphate + 1-phosphatidyl-1D-myo-inositol (1-16:0, 2-18:1) in the cytoplasm. PI 3-P phosphatase (1-16:0, 2-18:1), cytoplasm, encoded by INP53.
- H2O + 1-phosphatidyl-1D-myo-inositol 3,5-bisphosphate (1-16:0, 2-18:1) → phosphate + 1-phosphatidyl-1D-myo-inositol 3-phosphate (1-16:0, 2-18:1) in the cytoplasm. PI 3,5-P2 phosphatase (1-16:0, 2-18:1), cytoplasm, encoded by INP53.
- H2O + 1-phosphatidyl-1D-myo-inositol 3,5-bisphosphate (1-16:1, 2-18:1) → phosphate + 1-phosphatidyl-1D-myo-inositol 3-phosphate (1-16:1, 2-18:1) in the cytoplasm. PI 3,5-P2 phosphatase (1-16:1, 2-18:1), cytoplasm, encoded by INP52.
- H2O + 1-phosphatidyl-1D-myo-inositol 3-phosphate (1-16:1, 2-18:1) → phosphate + 1-phosphatidyl-1D-myo-inositol (1-16:1, 2-18:1) in the cytoplasm. PI 3-P phosphatase (1-16:1, 2-18:1), cytoplasm, encoded by YMR1.
- 1-phosphatidyl-1D-myo-inositol (1-16:1, 2-18:1) → 0.835066 1-phosphatidyl-1D-myo-inositol backbone + 0.254413 C16:1 chain + 0.282467 C18:1 chain in the cytoplasm. 1-phosphatidyl-1D-myo-inositol (1-16:1, 2-18:1) [cytoplasm] SLIME rxn, no gene assigned.
- H2O + 1-phosphatidyl-1D-myo-inositol 3-phosphate (1-16:1, 2-18:1) → phosphate + 1-phosphatidyl-1D-myo-inositol (1-16:1, 2-18:1) in the cytoplasm. PI 3-P phosphatase (1-16:1, 2-18:1), cytoplasm, encoded by INP52.
- H2O + 1-phosphatidyl-1D-myo-inositol 3-phosphate (1-16:1, 2-18:1) → phosphate + 1-phosphatidyl-1D-myo-inositol (1-16:1, 2-18:1) in the cytoplasm. PI 3-P phosphatase (1-16:1, 2-18:1), cytoplasm, encoded by INP53.
- H2O + 1-phosphatidyl-1D-myo-inositol 3,5-bisphosphate (1-16:1, 2-18:1) → phosphate + 1-phosphatidyl-1D-myo-inositol 3-phosphate (1-16:1, 2-18:1) in the cytoplasm. PI 3,5-P2 phosphatase (1-16:1, 2-18:1), cytoplasm, encoded by INP53.
- H2O + 1-phosphatidyl-1D-myo-inositol 3,5-bisphosphate (1-18:0, 2-18:1) → phosphate + 1-phosphatidyl-1D-myo-inositol 3-phosphate (1-18:0, 2-18:1) in the cytoplasm. PI 3,5-P2 phosphatase (1-18:0, 2-18:1), cytoplasm, encoded by INP52.
- H2O + 1-phosphatidyl-1D-myo-inositol 3-phosphate (1-18:0, 2-18:1) → phosphate + 1-phosphatidyl-1D-myo-inositol (1-18:0, 2-18:1) in the cytoplasm. PI 3-P phosphatase (1-18:0, 2-18:1), cytoplasm, encoded by YMR1.
- 1-phosphatidyl-1D-myo-inositol (1-18:0, 2-18:1) → 0.284483 C18:0 chain + 0.865136 1-phosphatidyl-1D-myo-inositol backbone + 0.282467 C18:1 chain in the cytoplasm. 1-phosphatidyl-1D-myo-inositol (1-18:0, 2-18:1) [cytoplasm] SLIME rxn, no gene assigned.
- H2O + 1-phosphatidyl-1D-myo-inositol 3-phosphate (1-18:0, 2-18:1) → phosphate + 1-phosphatidyl-1D-myo-inositol (1-18:0, 2-18:1) in the cytoplasm. PI 3-P phosphatase (1-18:0, 2-18:1), cytoplasm, encoded by INP52.
- H2O + 1-phosphatidyl-1D-myo-inositol 3-phosphate (1-18:0, 2-18:1) → phosphate + 1-phosphatidyl-1D-myo-inositol (1-18:0, 2-18:1) in the cytoplasm. PI 3-P phosphatase (1-18:0, 2-18:1), cytoplasm, encoded by INP53.
- H2O + 1-phosphatidyl-1D-myo-inositol 3,5-bisphosphate (1-18:0, 2-18:1) → phosphate + 1-phosphatidyl-1D-myo-inositol 3-phosphate (1-18:0, 2-18:1) in the cytoplasm. PI 3,5-P2 phosphatase (1-18:0, 2-18:1), cytoplasm, encoded by INP53.
- H2O + 1-phosphatidyl-1D-myo-inositol 3,5-bisphosphate (1-18:1, 2-18:1) → phosphate + 1-phosphatidyl-1D-myo-inositol 3-phosphate (1-18:1, 2-18:1) in the cytoplasm. PI 3,5-P2 phosphatase (1-18:1, 2-18:1), cytoplasm, encoded by INP52.
- H2O + 1-phosphatidyl-1D-myo-inositol 3-phosphate (1-18:1, 2-18:1) → phosphate + 1-phosphatidyl-1D-myo-inositol (1-18:1, 2-18:1) in the cytoplasm. PI 3-P phosphatase (1-18:1, 2-18:1), cytoplasm, encoded by YMR1.
- 1-phosphatidyl-1D-myo-inositol (1-18:1, 2-18:1) → 0.86312 1-phosphatidyl-1D-myo-inositol backbone + 0.564934 C18:1 chain in the cytoplasm. 1-phosphatidyl-1D-myo-inositol (1-18:1, 2-18:1) [cytoplasm] SLIME rxn, no gene assigned.
- H2O + 1-phosphatidyl-1D-myo-inositol 3-phosphate (1-18:1, 2-18:1) → phosphate + 1-phosphatidyl-1D-myo-inositol (1-18:1, 2-18:1) in the cytoplasm. PI 3-P phosphatase (1-18:1, 2-18:1), cytoplasm, encoded by INP52.
- H2O + 1-phosphatidyl-1D-myo-inositol 3-phosphate (1-18:1, 2-18:1) → phosphate + 1-phosphatidyl-1D-myo-inositol (1-18:1, 2-18:1) in the cytoplasm. PI 3-P phosphatase (1-18:1, 2-18:1), cytoplasm, encoded by INP53.
- H2O + 1-phosphatidyl-1D-myo-inositol 3,5-bisphosphate (1-18:1, 2-18:1) → phosphate + 1-phosphatidyl-1D-myo-inositol 3-phosphate (1-18:1, 2-18:1) in the cytoplasm. PI 3,5-P2 phosphatase (1-18:1, 2-18:1), cytoplasm, encoded by INP53.
- H2O + 1-phosphatidyl-1D-myo-inositol 4,5-bisphosphate (1-16:0, 2-16:1) → phosphate + 1-phosphatidyl-1D-myo-inositol 4-phosphate (1-16:0, 2-16:1) in the cytoplasm. PI 4,5-P2 phosphatase (1-16:0, 2-16:1), cytoplasm, encoded by INP51.
- H2O + 1-phosphatidyl-1D-myo-inositol 4-phosphate (1-16:0, 2-16:1) → phosphate + 1-phosphatidyl-1D-myo-inositol (1-16:0, 2-16:1) in the cytoplasm. PI 4-P phosphatase (1-16:0, 2-16:1), cytoplasm, encoded by INP52.
- H2O + 1-phosphatidyl-1D-myo-inositol 4-phosphate (1-16:0, 2-16:1) → phosphate + 1-phosphatidyl-1D-myo-inositol (1-16:0, 2-16:1) in the cytoplasm. PI 4-P phosphatase (1-16:0, 2-16:1), cytoplasm, encoded by INP53.
- H2O + 1-phosphatidyl-1D-myo-inositol 4,5-bisphosphate (1-16:0, 2-16:1) → phosphate + 1-phosphatidyl-1D-myo-inositol 4-phosphate (1-16:0, 2-16:1) in the cytoplasm. PI 4,5-P2 phosphatase (1-16:0, 2-16:1), cytoplasm, encoded by INP52.
- H2O + 1-phosphatidyl-1D-myo-inositol 4,5-bisphosphate (1-16:0, 2-16:1) → phosphate + 1-phosphatidyl-1D-myo-inositol 4-phosphate (1-16:0, 2-16:1) in the cytoplasm. PI 4,5-P2 phosphatase (1-16:0, 2-16:1), cytoplasm, encoded by INP53.
- H2O + 1-phosphatidyl-1D-myo-inositol 4,5-bisphosphate (1-16:1, 2-16:1) → phosphate + 1-phosphatidyl-1D-myo-inositol 4-phosphate (1-16:1, 2-16:1) in the cytoplasm. PI 4,5-P2 phosphatase (1-16:1, 2-16:1), cytoplasm, encoded by INP51.
- H2O + 1-phosphatidyl-1D-myo-inositol 4-phosphate (1-16:1, 2-16:1) → phosphate + 1-phosphatidyl-1D-myo-inositol (1-16:1, 2-16:1) in the cytoplasm. PI 4-P phosphatase (1-16:1, 2-16:1), cytoplasm, encoded by INP52.
- H2O + 1-phosphatidyl-1D-myo-inositol 4-phosphate (1-16:1, 2-16:1) → phosphate + 1-phosphatidyl-1D-myo-inositol (1-16:1, 2-16:1) in the cytoplasm. PI 4-P phosphatase (1-16:1, 2-16:1), cytoplasm, encoded by INP53.
- H2O + 1-phosphatidyl-1D-myo-inositol 4,5-bisphosphate (1-16:1, 2-16:1) → phosphate + 1-phosphatidyl-1D-myo-inositol 4-phosphate (1-16:1, 2-16:1) in the cytoplasm. PI 4,5-P2 phosphatase (1-16:1, 2-16:1), cytoplasm, encoded by INP52.
- H2O + 1-phosphatidyl-1D-myo-inositol 4,5-bisphosphate (1-16:1, 2-16:1) → phosphate + 1-phosphatidyl-1D-myo-inositol 4-phosphate (1-16:1, 2-16:1) in the cytoplasm. PI 4,5-P2 phosphatase (1-16:1, 2-16:1), cytoplasm, encoded by INP53.
- H2O + 1-phosphatidyl-1D-myo-inositol 4,5-bisphosphate (1-18:0, 2-16:1) → phosphate + 1-phosphatidyl-1D-myo-inositol 4-phosphate (1-18:0, 2-16:1) in the cytoplasm. PI 4,5-P2 phosphatase (1-18:0, 2-16:1), cytoplasm, encoded by INP51.
- H2O + 1-phosphatidyl-1D-myo-inositol 4-phosphate (1-18:0, 2-16:1) → phosphate + 1-phosphatidyl-1D-myo-inositol (1-18:0, 2-16:1) in the cytoplasm. PI 4-P phosphatase (1-18:0, 2-16:1), cytoplasm, encoded by INP52.
- H2O + 1-phosphatidyl-1D-myo-inositol 4-phosphate (1-18:0, 2-16:1) → phosphate + 1-phosphatidyl-1D-myo-inositol (1-18:0, 2-16:1) in the cytoplasm. PI 4-P phosphatase (1-18:0, 2-16:1), cytoplasm, encoded by INP53.
- H2O + 1-phosphatidyl-1D-myo-inositol 4,5-bisphosphate (1-18:0, 2-16:1) → phosphate + 1-phosphatidyl-1D-myo-inositol 4-phosphate (1-18:0, 2-16:1) in the cytoplasm. PI 4,5-P2 phosphatase (1-18:0, 2-16:1), cytoplasm, encoded by INP52.
- H2O + 1-phosphatidyl-1D-myo-inositol 4,5-bisphosphate (1-18:0, 2-16:1) → phosphate + 1-phosphatidyl-1D-myo-inositol 4-phosphate (1-18:0, 2-16:1) in the cytoplasm. PI 4,5-P2 phosphatase (1-18:0, 2-16:1), cytoplasm, encoded by INP53.
- H2O + 1-phosphatidyl-1D-myo-inositol 4,5-bisphosphate (1-18:1, 2-16:1) → phosphate + 1-phosphatidyl-1D-myo-inositol 4-phosphate (1-18:1, 2-16:1) in the cytoplasm. PI 4,5-P2 phosphatase (1-18:1, 2-16:1), cytoplasm, encoded by INP51.
- H2O + 1-phosphatidyl-1D-myo-inositol 4-phosphate (1-18:1, 2-16:1) → phosphate + 1-phosphatidyl-1D-myo-inositol (1-18:1, 2-16:1) in the cytoplasm. PI 4-P phosphatase (1-18:1, 2-16:1), cytoplasm, encoded by INP52.
- H2O + 1-phosphatidyl-1D-myo-inositol 4-phosphate (1-18:1, 2-16:1) → phosphate + 1-phosphatidyl-1D-myo-inositol (1-18:1, 2-16:1) in the cytoplasm. PI 4-P phosphatase (1-18:1, 2-16:1), cytoplasm, encoded by INP53.
- H2O + 1-phosphatidyl-1D-myo-inositol 4,5-bisphosphate (1-18:1, 2-16:1) → phosphate + 1-phosphatidyl-1D-myo-inositol 4-phosphate (1-18:1, 2-16:1) in the cytoplasm. PI 4,5-P2 phosphatase (1-18:1, 2-16:1), cytoplasm, encoded by INP52.
- H2O + 1-phosphatidyl-1D-myo-inositol 4,5-bisphosphate (1-18:1, 2-16:1) → phosphate + 1-phosphatidyl-1D-myo-inositol 4-phosphate (1-18:1, 2-16:1) in the cytoplasm. PI 4,5-P2 phosphatase (1-18:1, 2-16:1), cytoplasm, encoded by INP53.
- H2O + 1-phosphatidyl-1D-myo-inositol 4,5-bisphosphate (1-16:0, 2-18:1) → phosphate + 1-phosphatidyl-1D-myo-inositol 4-phosphate (1-16:0, 2-18:1) in the cytoplasm. PI 4,5-P2 phosphatase (1-16:0, 2-18:1), cytoplasm, encoded by INP51.
- H2O + 1-phosphatidyl-1D-myo-inositol 4-phosphate (1-16:0, 2-18:1) → phosphate + 1-phosphatidyl-1D-myo-inositol (1-16:0, 2-18:1) in the cytoplasm. PI 4-P phosphatase (1-16:0, 2-18:1), cytoplasm, encoded by INP52.
- H2O + 1-phosphatidyl-1D-myo-inositol 4-phosphate (1-16:0, 2-18:1) → phosphate + 1-phosphatidyl-1D-myo-inositol (1-16:0, 2-18:1) in the cytoplasm. PI 4-P phosphatase (1-16:0, 2-18:1), cytoplasm, encoded by INP53.
- H2O + 1-phosphatidyl-1D-myo-inositol 4,5-bisphosphate (1-16:0, 2-18:1) → phosphate + 1-phosphatidyl-1D-myo-inositol 4-phosphate (1-16:0, 2-18:1) in the cytoplasm. PI 4,5-P2 phosphatase (1-16:0, 2-18:1), cytoplasm, encoded by INP52.
- H2O + 1-phosphatidyl-1D-myo-inositol 4,5-bisphosphate (1-16:0, 2-18:1) → phosphate + 1-phosphatidyl-1D-myo-inositol 4-phosphate (1-16:0, 2-18:1) in the cytoplasm. PI 4,5-P2 phosphatase (1-16:0, 2-18:1), cytoplasm, encoded by INP53.
- H2O + 1-phosphatidyl-1D-myo-inositol 4,5-bisphosphate (1-16:1, 2-18:1) → phosphate + 1-phosphatidyl-1D-myo-inositol 4-phosphate (1-16:1, 2-18:1) in the cytoplasm. PI 4,5-P2 phosphatase (1-16:1, 2-18:1), cytoplasm, encoded by INP51.
- H2O + 1-phosphatidyl-1D-myo-inositol 4-phosphate (1-16:1, 2-18:1) → phosphate + 1-phosphatidyl-1D-myo-inositol (1-16:1, 2-18:1) in the cytoplasm. PI 4-P phosphatase (1-16:1, 2-18:1), cytoplasm, encoded by INP52.
- H2O + 1-phosphatidyl-1D-myo-inositol 4-phosphate (1-16:1, 2-18:1) → phosphate + 1-phosphatidyl-1D-myo-inositol (1-16:1, 2-18:1) in the cytoplasm. PI 4-P phosphatase (1-16:1, 2-18:1), cytoplasm, encoded by INP53.
- H2O + 1-phosphatidyl-1D-myo-inositol 4,5-bisphosphate (1-16:1, 2-18:1) → phosphate + 1-phosphatidyl-1D-myo-inositol 4-phosphate (1-16:1, 2-18:1) in the cytoplasm. PI 4,5-P2 phosphatase (1-16:1, 2-18:1), cytoplasm, encoded by INP52.
- H2O + 1-phosphatidyl-1D-myo-inositol 4,5-bisphosphate (1-16:1, 2-18:1) → phosphate + 1-phosphatidyl-1D-myo-inositol 4-phosphate (1-16:1, 2-18:1) in the cytoplasm. PI 4,5-P2 phosphatase (1-16:1, 2-18:1), cytoplasm, encoded by INP53.
- H2O + 1-phosphatidyl-1D-myo-inositol 4,5-bisphosphate (1-18:0, 2-18:1) → phosphate + 1-phosphatidyl-1D-myo-inositol 4-phosphate (1-18:0, 2-18:1) in the cytoplasm. PI 4,5-P2 phosphatase (1-18:0, 2-18:1), cytoplasm, encoded by INP51.
- H2O + 1-phosphatidyl-1D-myo-inositol 4-phosphate (1-18:0, 2-18:1) → phosphate + 1-phosphatidyl-1D-myo-inositol (1-18:0, 2-18:1) in the cytoplasm. PI 4-P phosphatase (1-18:0, 2-18:1), cytoplasm, encoded by INP52.
- H2O + 1-phosphatidyl-1D-myo-inositol 4-phosphate (1-18:0, 2-18:1) → phosphate + 1-phosphatidyl-1D-myo-inositol (1-18:0, 2-18:1) in the cytoplasm. PI 4-P phosphatase (1-18:0, 2-18:1), cytoplasm, encoded by INP53.
- H2O + 1-phosphatidyl-1D-myo-inositol 4,5-bisphosphate (1-18:0, 2-18:1) → phosphate + 1-phosphatidyl-1D-myo-inositol 4-phosphate (1-18:0, 2-18:1) in the cytoplasm. PI 4,5-P2 phosphatase (1-18:0, 2-18:1), cytoplasm, encoded by INP52.
- H2O + 1-phosphatidyl-1D-myo-inositol 4,5-bisphosphate (1-18:0, 2-18:1) → phosphate + 1-phosphatidyl-1D-myo-inositol 4-phosphate (1-18:0, 2-18:1) in the cytoplasm. PI 4,5-P2 phosphatase (1-18:0, 2-18:1), cytoplasm, encoded by INP53.
- H2O + 1-phosphatidyl-1D-myo-inositol 4,5-bisphosphate (1-18:1, 2-18:1) → phosphate + 1-phosphatidyl-1D-myo-inositol 4-phosphate (1-18:1, 2-18:1) in the cytoplasm. PI 4,5-P2 phosphatase (1-18:1, 2-18:1), cytoplasm, encoded by INP51.
- H2O + 1-phosphatidyl-1D-myo-inositol 4-phosphate (1-18:1, 2-18:1) → phosphate + 1-phosphatidyl-1D-myo-inositol (1-18:1, 2-18:1) in the cytoplasm. PI 4-P phosphatase (1-18:1, 2-18:1), cytoplasm, encoded by INP52.
- H2O + 1-phosphatidyl-1D-myo-inositol 4-phosphate (1-18:1, 2-18:1) → phosphate + 1-phosphatidyl-1D-myo-inositol (1-18:1, 2-18:1) in the cytoplasm. PI 4-P phosphatase (1-18:1, 2-18:1), cytoplasm, encoded by INP53.
- H2O + 1-phosphatidyl-1D-myo-inositol 4,5-bisphosphate (1-18:1, 2-18:1) → phosphate + 1-phosphatidyl-1D-myo-inositol 4-phosphate (1-18:1, 2-18:1) in the cytoplasm. PI 4,5-P2 phosphatase (1-18:1, 2-18:1), cytoplasm, encoded by INP52.
- H2O + 1-phosphatidyl-1D-myo-inositol 4,5-bisphosphate (1-18:1, 2-18:1) → phosphate + 1-phosphatidyl-1D-myo-inositol 4-phosphate (1-18:1, 2-18:1) in the cytoplasm. PI 4,5-P2 phosphatase (1-18:1, 2-18:1), cytoplasm, encoded by INP53.
- H2O + 1-phosphatidyl-1D-myo-inositol 4,5-bisphosphate (1-16:0, 2-16:1) → phosphate + 1-phosphatidyl-1D-myo-inositol 4-phosphate (1-16:0, 2-16:1) in the endoplasmic reticulum membrane. PI 4,5-P2 phosphatase (1-16:0, 2-16:1), ER membrane, encoded by INP54.